One subsystem of Cecum.out.p_ctg.gfa.seq.fa.len.linear.fa.bin.762 (ParkinsonLab/ChickenGIT_modeling), a genome-scale metabolic model of an organism or community that the file does not name: 7 reactions and 1 gene.

1. L-Aspartate:2-oxoglutarate aminotransferase, EC 2.6.1.1
   2-Oxoglutarate + L-Aspartate <-> L-Glutamate + Oxaloacetate  (cytosol)
   Genes: sequence_1_387799_389001

2. L-Phenylalanine:2-oxoglutarate aminotransferase, EC 2.6.1.1, 2.6.1.57, 2.6.1.27
   2-Oxoglutarate + L-Phenylalanine <-> L-Glutamate + Phenylpyruvate  (cytosol)
   Genes: sequence_1_387799_389001

3. L-Tyrosine:2-oxoglutarate aminotransferase, EC 2.6.1.1
   2-Oxoglutarate + L-Tyrosine <-> L-Glutamate + p-hydroxyphenylpyruvate  (cytosol)
   Genes: sequence_1_387799_389001

4. L-Cysteine:2-oxoglutarate aminotransferase, EC 2.6.1.1
   2-Oxoglutarate + L-Cysteine <-> L-Glutamate + Mercaptopyruvate  (cytosol)
   Genes: sequence_1_387799_389001

5. L-Cysteate:2-oxoglutarate aminotransferase, EC 2.6.1.1
   2-Oxoglutarate + L-Cysteate <-> L-Glutamate + 3-Sulfopyruvate  (cytosol)
   Genes: sequence_1_387799_389001

6. 3-Sulfino-L-alanine:2-oxoglutarate aminotransferase, EC 2.6.1.1
   2-Oxoglutarate + 3-Sulfinoalanine <-> L-Glutamate + 3-Sulfinopyruvate  (cytosol)
   Genes: sequence_1_387799_389001

7. L-erythro-4-Hydroxyglutamate:2-oxoglutarate aminotransferase, EC 2.6.1.1
   2-Oxoglutarate + (2S,4R)-2-amino-4-hydroxypentanedioate <-> L-Glutamate + (2R)-2-hydroxy-4-oxopentanedioate  (cytosol)
   Genes: sequence_1_387799_389001

Subsystem: L-aspartate biosynthesis